iAF692_trimmed (PhysiCelldFBA/PhysiCelldFBA): Vitamins & Cofactor Biosynthesis
Organism: an organism or community that the file does not name
32 reactions and 17 genes.
The model file names no subsystems; reactions are grouped by the subsystem or pathway that their identifiers have in BiGG, VMH, KEGG or MetaCyc, so a group may be only a fragment of its pathway.

reaction | equation | compartment | EC | gene rule | PMID
2PLS: 2-phospho-L-lactate synthase | GTP + L-Lactate → 2-phospho-L-lactate + GDP + H+ | cytosol | - | - | -
LPPGS: LPPG synthetase | 2-phospho-L-lactate + GTP + H+ → Lactyl-(2)-diphospho-(5')-guanosine + Diphosphate | cytosol | 2.7.7.68 | Mbar_A3457 | -
LPFPLT: LPPG:Fo 2-phospho-L-lactate transferase | 7,8-didemethyl-8-hydroxy-5-deazariboflavin + Lactyl-(2)-diphospho-(5')-guanosine → Coenzyme ferredoxin 420-0 + GMP + H+ | cytosol | 2.7.8.28 | Mbar_A1631 | -
GF4GL_0: GF4GL 0 | Coenzyme ferredoxin 420-0 + L-Glutamate + GTP → Coenzyme ferredoxin 420-1 + GDP + H+ + Phosphate | cytosol | 6.3.2.31 | Mbar_A0855 or Mbar_A2311 | -
GF4GL_1: GF4GL 1 | Coenzyme ferredoxin 420-1 + L-Glutamate + GTP → Coenzyme ferredoxin 420-2 (oxidized) + GDP + H+ + Phosphate | cytosol | 6.3.2.34 | Mbar_A0855 or Mbar_A2311 | -
CF3Sa | ATP + Coenzyme ferredoxin 420-2 (oxidized) → Coenzyme F390 (adenosine) + Diphosphate | cytosol | 2.7.7. | Mbar_A0211 or Mbar_A0508 or Mbar_A2872 | -
CF3Ha | Coenzyme F390 (adenosine) + H2O → AMP + Coenzyme ferredoxin 420-2 (oxidized) + H+ | cytosol | - | - | -
CF3Sg | Coenzyme ferredoxin 420-2 (oxidized) + GTP → Coenzyme F390 (guanosine) + Diphosphate | cytosol | 2.7.7. | Mbar_A0211 or Mbar_A0508 or Mbar_A2872 | -
CF3Hg | Coenzyme F390 (guanosine) + H2O → Coenzyme ferredoxin 420-2 (oxidized) + GMP + H+ | cytosol | - | - | -
GF4GL_2: GF4GL 2 | Coenzyme ferredoxin 420-2 (oxidized) + L-Glutamate + GTP → Coenzyme ferredoxin 420-3 + GDP + H+ + Phosphate | cytosol | - | Mbar_A0855 or Mbar_A2311 | -
GF4GL_3: GF4GL 3 | Coenzyme ferredoxin 420-3 + L-Glutamate + GTP → Coenzyme ferredoxin 420-4 + GDP + H+ + Phosphate | cytosol | - | Mbar_A0855 or Mbar_A2311 | -
GF4GL_4: GF4GL 4 | Coenzyme ferredoxin 420-4 + L-Glutamate + GTP → Coenzyme ferredoxin 420-5 + GDP + H+ + Phosphate | cytosol | - | Mbar_A0855 or Mbar_A2311 | -
GF4GL_5: GF4GL 5 | Coenzyme ferredoxin 420-5 + L-Glutamate + GTP → Coenzyme ferredoxin 420-6 + GDP + H+ + Phosphate | cytosol | - | Mbar_A0855 or Mbar_A2311 | -
GF4GL_6: GF4GL 6 | Coenzyme ferredoxin 420-6 + L-Glutamate + GTP → Coenzyme ferredoxin 420-7 + GDP + H+ + Phosphate | cytosol | - | Mbar_A0855 or Mbar_A2311 | -
IPDDI3x | Coenzyme ferredoxin 420-2 (oxidized) + H+ + Isopentenyl diphosphate + NADH → Dimethylallyl diphosphate + Coenzyme ferredoxin 420-2 (reduced) + NAD+ | cytosol | - | Mbar_A1419 | -
IPDDI3y | Coenzyme ferredoxin 420-2 (oxidized) + H+ + Isopentenyl diphosphate + NADPH → Dimethylallyl diphosphate + Coenzyme ferredoxin 420-2 (reduced) + NADP+ | cytosol | - | Mbar_A1419 | -
5HBZIDS | Riboflavin → 5-hydroxybenzimidazole + Unknown riboflavin degradation product | cytosol | - | - | -
NN5HBPRT | 5-hydroxybenzimidazole + Nicotinate D-ribonucleotide → N1-(5-Phospho-alpha-D-ribosyl)-5-hydroxybenzimidazole + H+ + Nicotinate | cytosol | - | Mbar_A0178 | -
RZ5PP2 | N1-(5-Phospho-alpha-D-ribosyl)-5-hydroxybenzimidazole + H2O → Phosphate + N1-(alpha-D-ribosyl)-5-hydroxybenzimidazole | cytosol | - | Mbar_A3455 | -
ADOCBLS2 | Adenosine-GDP-cobinamide + N1-(alpha-D-ribosyl)-5-hydroxybenzimidazole → Adenosylcobalamin-HBI + GMP + H+ | cytosol | - | Mbar_A3456 | -
DMHDRFS | 3-(4-Hydroxyphenyl)pyruvate + 4-(1-D-Ribitylamino)-5-aminouracil + H2O + 2 NADP+ → 7,8-didemethyl-8-hydroxy-5-deazariboflavin + 2 H+ + 2 NADPH + Ammonium + Oxalate | cytosol | - | Mbar_A3415 and (Mbar_A3416 or Mbar_A3417) | -
F430S1 | 2 ATP + Dihydrosirohydrochlorin + 2 L-Glutamine + 2 H2O + Nickel → 2 ADP + Coenzyme F390 precursor 1 + 2 L-Glutamate + 5 H+ + 2 Phosphate | cytosol | - | - | -
F430S2 | Coenzyme F390 precursor 1 + 2 H+ + NADH → Coenzyme F430 precursor 2 + NAD+ | cytosol | - | - | -
F430S3 | Coenzyme F430 precursor 2 + H+ + NADH → Coenzyme f430 precursor 3 + NAD+ | cytosol | - | - | -
F430S4 | Coenzyme f430 precursor 3 → 15,17-seco-F430-17-acid | cytosol | - | - | -
F430S5 | H+ + 15,17-seco-F430-17-acid → Coenzyme F430 + H2O | cytosol | - | - | -
TAPTPP | H2O + Triaminopyrimidine triphosphate → 2 5 Diamino 6 hydroxy 4 5 phosphoribosylamino pyrimidine + H+ + Diphosphate | cytosol | - | - | -
DROPPRx | 2 5 Diamino 6 hydroxy 4 5 phosphoribosylamino pyrimidine + H+ + NADH → 2 5 diamino 6 ribitylamino 4 3H pyrimidinone 5 phosphate + NAD+ | cytosol | - | Mbar_A0752 and Mbar_A0489 | -
MDHy | L-Malate + NADP+ ⇌ H+ + NADPH + Oxaloacetate | cytosol | 1.1.1.82, 1.1.1.299 | Mbar_A1748 | -
MDHi2 | H+ + NADH + Oxaloacetate → L-Malate + NAD+ | cytosol | 1.1.1.37, 1.1.1.299 | Mbar_A1748 | -
SLDxi2 | 3-Sulfopyruvate + H+ + NADH → NAD+ + Sl L c | cytosol | 1.1.1.310 | Mbar_A1748 | -
SLDy | NADP+ + Sl L c ⇌ 3-Sulfopyruvate + H+ + NADPH | cytosol | 1.1.1.272 | Mbar_A1748 | -